A KEGG organism pathway
Organism: Rhodococcus sp. RDE2 (Prokaryotes > Bacteria > Actinomycetota > Rhodococcus)
Derived from the reference map by orthology, which does not show that the pathway is active here.
Only part of this genome's gene assignments is listed here.

Reaction sequence 1 (genes listed for only part of it)
1. D-Glyceraldehyde 3-phosphate + Pyruvate <=> 1-Deoxy-D-xylulose 5-phosphate. Reaction R05636.
2. 1-Deoxy-D-xylulose 5-phosphate => 2-C-Methyl-D-erythritol 4-phosphate. 2-C-Methyl-D-erythritol 4-phosphate + NADP+ <=> 1-Deoxy-D-xylulose 5-phosphate + NADPH + H+ (R05688, EC 1.1.1.267). Catalysed by 1-deoxy-D-xylulose-5-phosphate reductoisomerase: dxr (RDE2_19480).
3. 2-C-Methyl-D-erythritol 4-phosphate => 4-(Cytidine 5'-diphospho)-2-C-methyl-D-erythritol. Reaction R05633.
4. 4-(Cytidine 5'-diphospho)-2-C-methyl-D-erythritol => 2-Phospho-4-(cytidine 5'-diphospho)-2-C-methyl-D-erythritol. Reaction R05634.
5. 2-Phospho-4-(cytidine 5'-diphospho)-2-C-methyl-D-erythritol => 2-C-Methyl-D-erythritol 2,4-cyclodiphosphate. Reaction R05637.
6. 2-C-Methyl-D-erythritol 2,4-cyclodiphosphate => 1-Hydroxy-2-methyl-2-butenyl 4-diphosphate. 2-C-Methyl-D-erythritol 2,4-cyclodiphosphate + 2 Reduced ferredoxin <=> 1-Hydroxy-2-methyl-2-butenyl 4-diphosphate + H2O + 2 Oxidized ferredoxin (R08689, EC 1.17.7.1). Catalysed by (E)-4-hydroxy-3-methylbut-2-enyl-diphosphate synthase: ispG (RDE2_19500). Alternatively: 1-Hydroxy-2-methyl-2-butenyl 4-diphosphate + H2O + Oxidized flavodoxin <=> 2-C-Methyl-D-erythritol 2,4-cyclodiphosphate + Reduced flavodoxin (R10859, EC 1.17.7.3). Catalysed by (E)-4-hydroxy-3-methylbut-2-enyl-diphosphate synthase: ispG.
7. 1-Hydroxy-2-methyl-2-butenyl 4-diphosphate => Isopentenyl diphosphate. Reaction R05884.
8. Isopentenyl diphosphate <=> Dimethylallyl diphosphate (R01123, EC 5.3.3.2). Catalysed by isopentenyl-diphosphate Delta-isomerase: idi (RDE2_01170).

Further reactions
  trans,trans-Farnesyl diphosphate => di-trans,poly-cis-Undecaprenyl diphosphate. trans,trans-Farnesyl diphosphate + 8 Isopentenyl diphosphate <=> di-trans,poly-cis-Undecaprenyl diphosphate + 8 Diphosphate (R06447, EC 2.5.1.31). Catalysed by undecaprenyl diphosphate synthase: uppS (RDE2_31000).

The pathway described above: Terpenoid backbone biosynthesis - Rhodococcus sp. RDE2
KEGG pathway rhrd00900
Class: Metabolism > Metabolism of terpenoids and polyketides

Terpenoids, also known as isoprenoids, are a large class of natural products consisting of isoprene (C5) units. There are two biosynthetic pathways, the mevalonate pathway and the non-mevalonate pathway or the MEP/DOXP pathway, for the terpenoid building blocks: isopentenyl diphosphate (IPP) and dimethylallyl diphosphate (DMAPP). The action of prenyltransferases then generates higher-order building blocks: geranyl diphosphate (GPP), farsenyl diphosphate (FPP), and geranylgeranyl diphosphate (GGPP), which are the precursors of monoterpenoids (C10), sesquiterpenoids (C15), and diterpenoids (C20), respectively. Condensation of these building blocks gives rise to the precursors of sterols (C30) and carotenoids (C40). The MEP/DOXP pathway is absent in higher animals and fungi, but in green plants the MEP/DOXP and mevalonate pathways co-exist in separate cellular compartments. The MEP/DOXP pathway, operating in the plastids, is responsible for the formation of essential oil monoterpenes and linalyl acetate, some sesquiterpenes, diterpenes, and carotenoids and phytol. The mevalonate pathway, operating in the cytosol, gives rise to triterpenes, sterols, and most sesquiterpenes.

Modules complete in this genome
  C5 isoprenoid biosynthesis, non-mevalonate pathway (M00096)
